A KEGG organism pathway
Organism: Chlamydotis macqueenii (Macqueen's bustard) (Eukaryotes > Animals > Birds > other Neoaves) (part 6 of 11)
Derived from the reference map by orthology, which does not show that the pathway is active here.

[Further reactions]
  (3S)-3-Hydroxyadipyl-CoA <=> 3-Oxoadipyl-CoA. (3S)-3-Hydroxyadipyl-CoA + NAD+ <=> 3-Oxoadipyl-CoA + NADH + H+ (R06941, EC 1.1.1.35). Catalysed by enoyl-CoA hydratase / 3-hydroxyacyl-CoA dehydrogenase / 3,2-trans-enoyl-CoA isomerase: EHHADH.
  Coproporphyrin III <=> Fe-coproporphyrin III. Fe-coproporphyrin III + 2 H+ <=> Coproporphyrin III + Fe2+ (R11329, EC 4.99.1.9). Catalysed by protoporphyrin/coproporphyrin ferrochelatase: FECH.
  Oxaloacetate <=> L-Aspartate. L-Aspartate + 2-Oxoglutarate <=> Oxaloacetate + L-Glutamate (R00355, EC 2.6.1.1). Catalysed by aspartate aminotransferase, cytoplasmic: GOT1; aspartate aminotransferase, mitochondrial: GOT2.
  Pyruvate <=> L-Alanine. L-Alanine + 2-Oxoglutarate <=> Pyruvate + L-Glutamate (R00258, EC 2.6.1.2). Catalysed by alanine transaminase: GPT2 (104473974).
  Glycine <=> 5-Aminolevulinate. Succinyl-CoA + Glycine <=> 5-Aminolevulinate + CoA + CO2 (R00830, EC 2.3.1.37). Catalysed by 5-aminolevulinate synthase: ALAS1 (104477700).
  (R)-4'-Phosphopantothenoyl-L-cysteine <=> Pantetheine 4'-phosphate. (R)-4'-Phosphopantothenoyl-L-cysteine <=> Pantetheine 4'-phosphate + CO2 (R03269, EC 4.1.1.36). Catalysed by phosphopantothenoylcysteine decarboxylase: PPCDC (104481739).
  7,8-Dihydroneopterin 3'-triphosphate <=> 6-Carboxy-5,6,7,8-tetrahydropterin. 7,8-Dihydroneopterin 3'-triphosphate + H2O <=> 6-Carboxy-5,6,7,8-tetrahydropterin + Acetaldehyde + Triphosphate (R09959, EC 4.1.2.50). Catalysed by 6-pyruvoyltetrahydropterin/6-carboxytetrahydropterin synthase: PTS (104473376).
  Acetate <=> Acetyl-CoA. ATP + Acetate + CoA <=> AMP + Diphosphate + Acetyl-CoA (R00235, EC 6.2.1.1). Catalysed by acetyl-CoA synthetase: ACSS1 (104476335), 104480191, ACSS2 (104483704).
  2-Oxo-3-hydroxy-4-phosphobutanoate <=> O-Phospho-4-hydroxy-L-threonine. O-Phospho-4-hydroxy-L-threonine + 2-Oxoglutarate <=> 2-Oxo-3-hydroxy-4-phosphobutanoate + L-Glutamate (R05085, EC 2.6.1.52). Catalysed by phosphoserine aminotransferase: PSAT1.
  Thiamin monophosphate <=> Thiamine. Thiamin monophosphate + H2O <=> Thiamine + Orthophosphate (R02135, EC 3.1.3.1, 3.1.3.2). Catalysed by alkaline phosphatase: 104477909; low molecular weight phosphotyrosine protein phosphatase: ACP1 (104482181).
  Thiamine <=> Thiamin diphosphate. ATP + Thiamine <=> AMP + Thiamin diphosphate (R00619, EC 2.7.6.2). Catalysed by thiamine pyrophosphokinase: TPK1 (104476236).
  L-Tryptophan <=> Tryptamine. L-Tryptophan <=> Tryptamine + CO2 (R00685, EC 4.1.1.105, 4.1.1.28). Catalysed by aromatic-L-amino-acid/L-tryptophan decarboxylase: DDC.
  2-trans,6-trans-Farnesal <=> Farnesoic acid. 2-trans,6-trans-Farnesal + NAD+ + H2O <=> Farnesoic acid + NADH + H+ (R08146, EC 1.2.1.3). Catalysed by aldehyde dehydrogenase (NAD+): ALDH2, ALDH3A2.
  Orotate + 5-Phospho-alpha-D-ribose 1-diphosphate <=> Orotidine 5'-phosphate. Orotidine 5'-phosphate + Diphosphate <=> Orotate + 5-Phospho-alpha-D-ribose 1-diphosphate (R01870, EC 2.4.2.10). Catalysed by uridine monophosphate synthetase: UMPS (104484308).
  Orotidine 5'-phosphate <=> UMP. Orotidine 5'-phosphate <=> UMP + CO2 (R00965, EC 4.1.1.23). Catalysed by uridine monophosphate synthetase: UMPS.
  Urate <=> 5-Hydroxyisourate. Urate + Oxygen + H2O <=> 5-Hydroxyisourate + Hydrogen peroxide (R02106, EC 1.7.3.3). Catalysed by urate oxidase: 104487562.
  7,8-Dihydroneopterin 3'-triphosphate <=> 6-Pyruvoyltetrahydropterin. 7,8-Dihydroneopterin 3'-triphosphate <=> 6-Pyruvoyltetrahydropterin + Triphosphate (R04286, EC 4.2.3.12). Catalysed by 6-pyruvoyltetrahydropterin/6-carboxytetrahydropterin synthase: PTS.
  6-Pyruvoyltetrahydropterin <=> Tetrahydrobiopterin. Tetrahydrobiopterin + 2 NADP+ <=> 6-Pyruvoyltetrahydropterin + 2 NADPH + 2 H+ (R08208, EC 1.1.1.153). Catalysed by sepiapterin reductase: SPR (104478048).
  L-Tyrosine <=> Tyramine. L-Tyrosine <=> Tyramine + CO2 (R00736, EC 4.1.1.28). Catalysed by aromatic-L-amino-acid/L-tryptophan decarboxylase: DDC.
  Ammonia <=> L-Glutamine. ATP + L-Glutamate + Ammonia <=> ADP + Orthophosphate + L-Glutamine (R00253, EC 6.3.1.2). Catalysed by glutamine synthetase: GLUL (104479947), 104480411.
  (2R)-3-Sulfolactate <=> 3-Sulfopyruvate. (2R)-3-Sulfolactate + NAD+ <=> 3-Sulfopyruvate + NADH + H+ (R07136, EC 1.1.1.37). Catalysed by malate dehydrogenase: MDH1; malate dehydrogenase: MDH2.
  N-Acetylornithine <=> L-Ornithine. N-Acetylornithine + H2O <=> Acetate + L-Ornithine (R00669, EC 3.5.1.14). Catalysed by aminoacylase: ACY1 (104477695).
  Ammonia <=> Carbamoyl phosphate. 2 ATP + Ammonia + CO2 + H2O <=> 2 ADP + Orthophosphate + Carbamoyl phosphate (R00149, EC 6.3.4.16). Catalysed by carbamoyl-phosphate synthase (ammonia): CPS1 (104477513).
  L-Aspartate <=> beta-Alanine. L-Aspartate <=> beta-Alanine + CO2 (R00489, EC 4.1.1.11, 4.1.1.15). Catalysed by glutamate decarboxylase: GAD1, GAD2; sulfinoalanine decarboxylase / aspartate 1-decarboxylase: GADL1 (104472965).
  Pantothenate <=> D-4'-Phosphopantothenate. ATP + Pantothenate <=> ADP + D-4'-Phosphopantothenate (R03018, EC 2.7.1.33). Catalysed by type II pantothenate kinase: PANK1 (104474896), PANK2 (104480547), PANK3 (104486146).
  (GlcNAc)2 (Man)8 (Asn)1 <=> (GlcNAc)2 (Man)5 (Asn)1. G10694 + 3 H2O <=> G00012 + 3 D-Mannose (R12479, EC 3.2.1.113). Catalysed by mannosyl-oligosaccharide alpha-1,2-mannosidase: MAN1C1 (104478442), MAN1A2 (104481794).
  Acetoacetate <=> (R)-3-Hydroxybutanoate. (R)-3-Hydroxybutanoate + NAD+ <=> Acetoacetate + NADH + H+ (R01361, EC 1.1.1.30). Catalysed by 3-hydroxybutyrate dehydrogenase: BDH1 (104480176), 104484927.
  UDP-glucose <=> Amylose. UDP-glucose + Amylose <=> UDP + Amylose (R00292, EC 2.4.1.11). Catalysed by glycogen synthase: GYS2 (104479030); glycogenin: GYG2 (104475627), GYG1 (104485480).
  Spermine <=> 3-Aminopropanal. Spermine + Oxygen + H2O <=> Spermidine + 3-Aminopropanal + Hydrogen peroxide (R09076, EC 1.5.3.16). Catalysed by spermine oxidase: SMOX (104480988).
  3-Aminopropanal <=> beta-Alanine. 3-Aminopropanal + NAD+ + H2O <=> beta-Alanine + NADH + H+ (R00904, EC 1.2.1.3). Catalysed by aldehyde dehydrogenase (NAD+): ALDH2, ALDH3A2; aldehyde dehydrogenase family 9 member A1: ALDH9A1; aldehyde dehydrogenase family 7 member A1: ALDH7A1.
  dTDP-glucose <=> dTDP-4-oxo-6-deoxy-D-glucose. dTDP-glucose <=> dTDP-4-oxo-6-deoxy-D-glucose + H2O (R06513, EC 4.2.1.46). Catalysed by dTDP-glucose 4,6-dehydratase: TGDS (104473918).
  N-Acetyl-alpha-D-galactosamine 1-phosphate <=> UDP-N-acetyl-D-galactosamine. UTP + N-Acetyl-alpha-D-galactosamine 1-phosphate <=> Diphosphate + UDP-N-acetyl-D-galactosamine (R10183, EC 2.7.7.83). Catalysed by UDP-N-acetylglucosamine/UDP-N-acetylgalactosamine diphosphorylase: UAP1L1, UAP1.
  S-Adenosyl-L-homocysteine <=> L-Homocysteine. S-Adenosyl-L-homocysteine + H2O <=> Adenosine + L-Homocysteine (R00192, EC 3.13.2.1). Catalysed by adenosylhomocysteinase: AHCYL2 (104478562), AHCYL1 (104485747), AHCY (104485959).
  (S)-Malate <=> Pyruvate + CO2. (S)-Malate + NADP+ <=> Pyruvate + CO2 + NADPH + H+ (R00216, EC 1.1.1.40). Catalysed by malate dehydrogenase (oxaloacetate-decarboxylating)(NADP+): ME3 (104481461), ME1 (104487740).
  Sulfate <=> Adenylyl sulfate. ATP + Sulfate <=> Diphosphate + Adenylyl sulfate (R00529, EC 2.7.7.4). Catalysed by 3'-phosphoadenosine 5'-phosphosulfate synthase: PAPSS1 (104484366), PAPSS2 (104486670).
  Adenylyl sulfate <=> 3'-Phosphoadenylyl sulfate. ATP + Adenylyl sulfate <=> ADP + 3'-Phosphoadenylyl sulfate (R00509, EC 2.7.1.25). Catalysed by 3'-phosphoadenosine 5'-phosphosulfate synthase: PAPSS1, PAPSS2.
  D-Galactose <=> alpha-D-Galactose (R10619, EC 5.1.3.3). Catalysed by aldose 1-epimerase: GALM (104478433).
  Octanoyl-[acp] <=> [Lipoyl-carrier protein E2]-N6-octanoyl-L-lysine. Octanoyl-[acp] + Lipoyl-carrier protein E2 <=> [Lipoyl-carrier protein E2]-N6-octanoyl-L-lysine + Acyl-carrier protein (R12427, EC 2.3.1.181). Catalysed by lipoyltransferase 1: LIPT1 (104479205).
  2,5-Dioxopentanoate <=> 2-Oxoglutarate. 2,5-Dioxopentanoate + NADP+ + H2O <=> 2-Oxoglutarate + NADPH + H+ (R00264, EC 1.2.1.3). Catalysed by aldehyde dehydrogenase (NAD+): ALDH2, ALDH3A2.
  Phenylpyruvate <=> L-Phenylalanine. L-Phenylalanine + 2-Oxoglutarate <=> Phenylpyruvate + L-Glutamate (R00694, EC 2.6.1.1, 2.6.1.5). Catalysed by tyrosine aminotransferase: TAT; aspartate aminotransferase, cytoplasmic: GOT1; aspartate aminotransferase, mitochondrial: GOT2.
  Vitamin D3 <=> Calcidiol. Calcidiol + [Oxidized NADPH---hemoprotein reductase] + H2O <=> Vitamin D3 + [Reduced NADPH---hemoprotein reductase] + Oxygen (R03611, EC 1.14.14.24). Catalysed by vitamin D 25-hydroxylase: CYP2R1 (104479450).
  Dihydrolipoylprotein <=> Enzyme N6-(dihydrolipoyl)lysine. Dihydrolipoylprotein + Lipoyl-carrier protein E2 <=> Glycine cleavage system H + Enzyme N6-(dihydrolipoyl)lysine (R12432, EC 2.3.1.204). Catalysed by lipoyltransferase 1: LIPT1.
  L-Glutamate 5-semialdehyde <=> L-Glutamate. L-Glutamate 5-semialdehyde + NADP+ + H2O <=> L-Glutamate + NADPH + H+ (R13148, EC 1.2.1.88). Catalysed by 1-pyrroline-5-carboxylate dehydrogenase: ALDH4A1 (104477289).
  D-Mannose 6-phosphate <=> 3-Deoxy-D-glycero-D-galacto-non-2-ulopyranosonate 9-phosphate. Phosphoenolpyruvate + D-Mannose 6-phosphate + H2O <=> 3-Deoxy-D-glycero-D-galacto-non-2-ulopyranosonate 9-phosphate + Orthophosphate (R11439, EC 2.5.1.132). Catalysed by sialic acid synthase: NANS.
  3-Deoxy-D-glycero-D-galacto-non-2-ulopyranosonate <=> CMP-3-deoxy-D-glycero-D-galacto-non-2-ulopyranosonate. CTP + 3-Deoxy-D-glycero-D-galacto-non-2-ulopyranosonate <=> Diphosphate + CMP-3-deoxy-D-glycero-D-galacto-non-2-ulopyranosonate (R11441, EC 2.7.7.92). Catalysed by N-acylneuraminate/3-deoxy-D-glycero-D-galacto-nononate cytidylyltransferase: CMAS.
  UDP-glucuronate <=> UDP-D-xylose. UDP-glucuronate <=> UDP-D-xylose + CO2 (R01384, EC 4.1.1.35). Catalysed by UDP-glucuronate decarboxylase: UXS1 (104485426).
  Sphingosine 1-phosphate <=> Ethanolamine phosphate. Sphingosine 1-phosphate <=> Ethanolamine phosphate + Hexadecenal (R06516, EC 4.1.2.27). Catalysed by sphinganine-1-phosphate aldolase: SGPL1 (104477003).
  Lc3Cer <=> Paragloboside. UDP-D-galactose + Lc3Cer <=> UDP + Paragloboside (R05977, EC 2.4.1.275, 2.4.1.-). Catalysed by beta-1,4-galactosyltransferase 1: B4GALT1; beta-1,4-galactosyltransferase 2: B4GALT2; beta-1,4-galactosyltransferase 3: B4GALT3; beta-1,4-galactosyltransferase 4: B4GALT4 (104485873).
  GDP-4-dehydro-6-deoxy-D-mannose <=> GDP-L-fucose. GDP-L-fucose + NADP+ <=> GDP-4-dehydro-6-deoxy-D-mannose + NADPH + H+ (R05692, EC 1.1.1.271). Catalysed by GDP-L-fucose synthase: GFUS (104484870).
  L-Fucose 1-phosphate <=> GDP-L-fucose. GTP + L-Fucose 1-phosphate <=> Diphosphate + GDP-L-fucose (R01951, EC 2.7.7.30). Catalysed by fucose-1-phosphate guanylyltransferase: FPGT (104482191).
  Hexadecanoic acid <=> Palmitoyl-CoA. ATP + Hexadecanoic acid + CoA <=> AMP + Palmitoyl-CoA + Diphosphate (R01280, EC 6.2.1.3). Catalysed by long-chain-fatty-acid---CoA ligase: ACSL3 (104477960), ACSL4 (104479854), ACSL6 (104483445), ACSL5 (104485506), ACSL1 (104486844); long-chain-fatty-acid---CoA ligase: ACSBG1 (104484517), ACSBG2 (104485932).
  Ubiquinone + NADH + H+ => Ubiquinol + NAD+. Ubiquinone + NADH + H+ + 4 H+ <=> Ubiquinol + NAD+ + 4 H+ (R11945, EC 7.1.1.2). Catalysed by NADH dehydrogenase (ubiquinone) Fe-S protein 1: NDUFS1 (104486855); NADH dehydrogenase (ubiquinone) Fe-S protein 3: NDUFS3 (104473931); NADH dehydrogenase (ubiquinone) Fe-S protein 7: NDUFS7 (104475511); NADH dehydrogenase (ubiquinone) flavoprotein 2: NDUFV2 (104486644).
  Ubiquinone + Succinate <=> Ubiquinol + Fumarate (R13223, EC 1.3.5.1). Catalysed by succinate dehydrogenase (ubiquinone) flavoprotein subunit: SDHA; succinate dehydrogenase (ubiquinone) iron-sulfur subunit: SDHB.
  (Glc)3 (GlcNAc)2 (Man)9 (PP-Dol)1 + Protein asparagine <=> Dolichyl diphosphate + (Glc)3 (GlcNAc)2 (Man)9 (Asn)1. Protein asparagine + G00008 <=> Dolichyl diphosphate + G00009 (R05976, EC 2.4.99.18). Catalysed by dolichyl-diphosphooligosaccharide---protein glycosyltransferase: STT3B (104481087), STT3A (104487349); dolichyl-diphosphooligosaccharide---protein glycosyltransferase subunit 1 (ribophorin I): RPN1 (104477839); dolichyl-diphosphooligosaccharide---protein glycosyltransferase subunit 2 (ribophorin II): RPN2 (104473979); dolichyl-diphosphooligosaccharide---protein glycosyltransferase subunit DDOST/WBP1: DDOST (104473322).
  ADP + Orthophosphate <=> ATP + H2O. ATP + H2O <=> ADP + Orthophosphate (R00086, EC 3.6.1.15, 3.6.1.5, 3.6.1.-). Catalysed by adenosinetriphosphatase: ENTPD2 (104479191); apyrase: 104473615, ENTPD1 (104478121), 104484463, ENTPD3 (104486178); nucleoside-triphosphatase: NTPCR (104482684).
  Malonyl-[acyl-carrier protein] + Hexadecanoyl-[acp] <=> 3-Oxostearoyl-[acp]. Hexadecanoyl-[acp] + Malonyl-[acyl-carrier protein] <=> 3-Oxostearoyl-[acp] + Acyl-carrier protein + CO2 (R07762, EC 2.3.1.179, 2.3.1.199). Catalysed by 3-oxoacyl-[acyl-carrier-protein] synthase II: OXSM; elongation of very long chain fatty acids protein 6: ELOVL6 (104484076).
  Octanoyl-[acp] <=> Octanoic acid. Octanoyl-[acp] + H2O <=> Acyl-carrier protein + Octanoic acid (R08157, EC 3.1.2.21). Catalysed by medium-chain acyl-[acyl-carrier-protein] hydrolase: OLAH.
  Decanoyl-[acp] <=> Decanoic acid. Decanoyl-[acp] + H2O <=> Acyl-carrier protein + Decanoic acid (R08158, EC 3.1.2.21). Catalysed by medium-chain acyl-[acyl-carrier-protein] hydrolase: OLAH.
  Hexadecanoic acid <=> Palmitoyl-CoA. Palmitoyl-CoA + H2O <=> CoA + Hexadecanoic acid (R01274, EC 3.1.2.2, 3.1.2.22). Catalysed by acyl-coenzyme A thioesterase 1/2/4: 104476044, 104478748, 104479782; palmitoyl-protein thioesterase: PPT1 (104482138); acyl-coenzyme A thioesterase 7: ACOT7 (104480029).
  Links Retinyl palmitate and Hexadecanoic acid + Retinol. Retinyl palmitate + H2O <=> Retinol + Hexadecanoic acid (R02368, EC 3.1.1.-). Catalysed by patatin-like phospholipase domain-containing protein 4: PNPLA4 (104484241).
  Retinol <=> Retinal. Retinol + NAD+ <=> Retinal + NADH + H+ (R02124, EC 1.1.1.1, 1.1.1.105). Catalysed by S-(hydroxymethyl)glutathione dehydrogenase / alcohol dehydrogenase: ADH5 (104476138); alcohol dehydrogenase 1/7: 104474041, 104482386; all-trans-retinol dehydrogenase (NAD+): SDR16C5 (104473107), 104476462; dehydrogenase/reductase SDR family member 7C: DHRS7C (104473808).
  Retinal <=> beta-Carotene. beta-Carotene + Oxygen <=> 2 Retinal (R00032, EC 1.13.11.63). Catalysed by beta-carotene 15,15'-dioxygenase: BCO1 (104473010).
  Retinal <=> Retinoate. Retinal + NAD+ + H2O <=> Retinoate + NADH + H+ (R02123, EC 1.2.1.36). Catalysed by retinal dehydrogenase: ALDH1A3 (104476288), ALDH1A2 (104477985), ALDH1A1 (104487392).
  Retinoate <=> all-trans-4-Hydroxyretinoic acid. Retinoate + [Reduced NADPH---hemoprotein reductase] + Oxygen <=> all-trans-4-Hydroxyretinoic acid + [Oxidized NADPH---hemoprotein reductase] + H2O (R08392, EC 1.14.14.1, 1.14.14.-). Catalysed by cytochrome P450 family 2 subfamily C: 104476783; cytochrome P450 family 2 subfamily W1: CYP2W1 (104480056), 104480057; cytochrome P450 family 3 subfamily A: 104477935, 104482323; cytochrome P450 family 26 subfamily C: CYP26C1 (104479485).
  Retinal <=> Retinoate. Retinal + Oxygen + H2O <=> Retinoate + Hydrogen peroxide (R02125, EC 1.2.3.1). Catalysed by aldehyde oxidase: 104483252, 104483254.
  Links Retinyl ester and 11-cis-Retinol. Retinyl ester + H2O <=> 11-cis-Retinol + Fatty acid (R08388, EC 3.1.1.64). Catalysed by retinoid isomerohydrolase / lutein isomerase: RPE65 (104485055).
  Retinol <=> Retinal. Retinol + NADP+ <=> Retinal + NADPH + H+ (R08379, EC 1.1.1.300, 1.1.1.-). Catalysed by short-chain dehydrogenase/reductase 3: DHRS3 (104483002); retinol dehydrogenase 8: RDH8 (104485938); retinol dehydrogenase 10: RDH10 (104482941); retinol dehydrogenase 12: 104478777.
  CoA <=> Acyl-carrier protein. CoA + Apo-[acyl-carrier protein] <=> Adenosine 3',5'-bisphosphate + Acyl-carrier protein (R01625, EC 2.7.8.-). Catalysed by 4'-phosphopantetheinyl transferase: AASDHPPT (104481269).
  Pantetheine 4'-phosphate <=> Dephospho-CoA. Dephospho-CoA + H2O <=> Pantetheine 4'-phosphate + AMP (R03036, EC 3.6.1.9). Catalysed by ectonucleotide pyrophosphatase/phosphodiesterase family member 1/3: ENPP3 (104474352), ENPP1 (104475927).
  Acetyl-CoA <=> Malonyl-CoA. Malonyl-CoA <=> Acetyl-CoA + CO2 (R00233, EC 4.1.1.9). Catalysed by malonyl-CoA decarboxylase: MLYCD (104475665).
  Malonyl-CoA <=> Very-long-chain 3-oxoacyl-CoA. Very-long-chain acyl-CoA + Malonyl-CoA <=> Very-long-chain 3-oxoacyl-CoA + CO2 + CoA (R10825, EC 2.3.1.199). Catalysed by elongation of very long chain fatty acids protein 6: ELOVL6; elongation of very long chain fatty acids protein 2: ELOVL2 (104484464); elongation of very long chain fatty acids protein 5: ELOVL5 (104486106); elongation of very long chain fatty acids protein 1: ELOVL1 (104474942); elongation of very long chain fatty acids protein 4: ELOVL4 (104480283), 104483132; elongation of very long chain fatty acids protein 7: ELOVL7 (104473318).
  Acetoacetyl-CoA <=> Acetoacetate. ATP + Acetoacetate + CoA <=> AMP + Diphosphate + Acetoacetyl-CoA (R01357, EC 6.2.1.16). Catalysed by acetoacetyl-CoA synthetase: AACS (104483660).
  Cholesterol <=> 7-Dehydrocholesterol. Cholesterol + Oxygen + NADH + H+ <=> 7-Dehydrocholesterol + NAD+ + 2 H2O (R11007, EC 1.14.19.21). Catalysed by cholesterol 7-desaturase: 104480871.
  Cholesterol <=> 7-Dehydrocholesterol. Cholesterol + Oxygen + NADPH + H+ <=> 7-Dehydrocholesterol + NADP+ + 2 H2O (R11008, EC 1.14.19.21). Catalysed by cholesterol 7-desaturase: 104480871.
  3alpha,7alpha-Dihydroxy-5beta-cholestane <=> 3alpha,7alpha,12alpha-Trihydroxy-5beta-cholestane. 3alpha,7alpha-Dihydroxy-5beta-cholestane + [Reduced NADPH---hemoprotein reductase] + Oxygen <=> 3alpha,7alpha,12alpha-Trihydroxy-5beta-cholestane + [Oxidized NADPH---hemoprotein reductase] + H2O (R07204, EC 1.14.14.139). Catalysed by sterol 12-alpha-hydroxylase: CYP8B1.
  Episterol <=> 5,7,24(28)-Ergostatrienol. Episterol + 2 Ferrocytochrome b5 + Oxygen + 2 H+ <=> 5,7,24(28)-Ergostatrienol + 2 Ferricytochrome b5 + 2 H2O (R07505). Catalysed by Delta7-sterol 5-desaturase: SC5D.
  24-Methylenecholesterol <=> 24-epi-Campesterol. 24-Methylenecholesterol + NADPH + H+ <=> 24-epi-Campesterol + NADP+ (R11096, EC 1.3.1.-). Catalysed by Delta24-sterol reductase: DHCR24.
  Carnosine <=> beta-Alanyl-N(pi)-methyl-L-histidine. S-Adenosyl-L-methionine + Carnosine <=> S-Adenosyl-L-homocysteine + beta-Alanyl-N(pi)-methyl-L-histidine (R02144, EC 2.1.1.22). Catalysed by carnosine N-methyltransferase: CARNMT1 (104478071); carnosine N-methyltransferase: 104482960.
  beta-Alanine <=> Carnosine. Carnosine + H2O <=> beta-Alanine + L-Histidine (R01166, EC 3.4.13.18, 3.4.13.20). Catalysed by beta-Ala-His dipeptidase: CNDP1 (104473061); cytosolic nonspecific dipeptidase: CNDP2 (104473956).
  beta-Alanine + N(pi)-Methyl-L-histidine <=> beta-Alanyl-N(pi)-methyl-L-histidine. beta-Alanyl-N(pi)-methyl-L-histidine + H2O <=> beta-Alanine + N(pi)-Methyl-L-histidine (R03288, EC 3.4.13.20). Catalysed by beta-Ala-His dipeptidase: CNDP1.
  3-Oxopropanoate <=> beta-Alanine. beta-Alanine + 2-Oxoglutarate <=> 3-Oxopropanoate + L-Glutamate (R00908, EC 2.6.1.19). Catalysed by 4-aminobutyrate aminotransferase / (S)-3-amino-2-methylpropionate transaminase: ABAT.
  Propanoyl-CoA <=> (S)-Methylmalonyl-CoA. (S)-Methylmalonyl-CoA <=> Propanoyl-CoA + CO2 (R00923, EC 4.1.1.-). Catalysed by ethylmalonyl-CoA/methylmalonyl-CoA decarboxylase: ECHDC1 (104473158).
  Methylmalonate <=> (R)-Methylmalonyl-CoA. Methylmalonate + CoA + ATP <=> (R)-Methylmalonyl-CoA + AMP + Diphosphate (R03383, EC 6.2.1.-). Catalysed by malonyl-CoA/methylmalonyl-CoA synthetase: ACSF3 (104476845).
  Propanoyl-CoA <=> 2-Methylacetoacetyl-CoA. Propanoyl-CoA + Acetyl-CoA <=> CoA + 2-Methylacetoacetyl-CoA (R00927, EC 2.3.1.16). Catalysed by acetyl-CoA acyltransferase 2: ACAA2; acetyl-CoA acyltransferase: HADHB; acetyl-CoA acyltransferase 1: ACAA1.
  Propanoyl-CoA <=> Enzyme N6-(S-propyldihydrolipoyl)lysine. Propanoyl-CoA + Enzyme N6-(dihydrolipoyl)lysine <=> CoA + Enzyme N6-(S-propyldihydrolipoyl)lysine (R10998, EC 2.3.1.168). Catalysed by 2-oxoisovalerate dehydrogenase E2 component (dihydrolipoyl transacylase): DBT.
  2-Oxoglutaramate <=> 2-Oxoglutarate. 2-Oxoglutaramate + H2O <=> 2-Oxoglutarate + Ammonia (R00269, EC 3.5.1.3). Catalysed by omega-amidase: NIT2 (104484348).
  L-Glutamate <=> (S)-1-Pyrroline-5-carboxylate. (S)-1-Pyrroline-5-carboxylate + NAD+ + 2 H2O <=> L-Glutamate + NADH + H+ (R00707, EC 1.2.1.88). Catalysed by 1-pyrroline-5-carboxylate dehydrogenase: ALDH4A1.
  2-Oxoglutarate <=> L-Glutamate. L-Glutamate + NAD+ + H2O <=> 2-Oxoglutarate + Ammonia + NADH + H+ (R00243, EC 1.4.1.3). Catalysed by glutamate dehydrogenase (NAD(P)+): GLUD1.
  Glyoxylate <=> Glycolate. Glycolate + NADP+ <=> Glyoxylate + NADPH + H+ (R00465, EC 1.1.1.79). Catalysed by glyoxylate/hydroxypyruvate reductase: GRHPR.
  Glyoxylate <=> (4R)-4-Hydroxy-2-oxoglutarate. (4R)-4-Hydroxy-2-oxoglutarate <=> Pyruvate + Glyoxylate (R00471, EC 4.1.3.16). Catalysed by 4-hydroxy-2-oxoglutarate aldolase: HOGA1 (104486380).
  (4R)-4-Hydroxy-2-oxoglutarate <=> L-erythro-4-Hydroxyglutamate. L-erythro-4-Hydroxyglutamate + 2-Oxoglutarate <=> (4R)-4-Hydroxy-2-oxoglutarate + L-Glutamate (R05052, EC 2.6.1.1). Catalysed by aspartate aminotransferase, cytoplasmic: GOT1; aspartate aminotransferase, mitochondrial: GOT2.
  L-erythro-4-Hydroxyglutamate <=> L-1-Pyrroline-3-hydroxy-5-carboxylate. L-1-Pyrroline-3-hydroxy-5-carboxylate + NAD+ + 2 H2O <=> L-erythro-4-Hydroxyglutamate + NADH + H+ (R04444, EC 1.2.1.88). Catalysed by 1-pyrroline-5-carboxylate dehydrogenase: ALDH4A1.
  L-erythro-4-Hydroxyglutamate <=> L-1-Pyrroline-3-hydroxy-5-carboxylate. L-1-Pyrroline-3-hydroxy-5-carboxylate + NADP+ + 2 H2O <=> L-erythro-4-Hydroxyglutamate + NADPH + H+ (R04445, EC 1.2.1.88). Catalysed by 1-pyrroline-5-carboxylate dehydrogenase: ALDH4A1.
  L-erythro-4-Hydroxyglutamate <=> L-4-Hydroxyglutamate semialdehyde. L-erythro-4-Hydroxyglutamate + NADH + H+ <=> L-4-Hydroxyglutamate semialdehyde + NAD+ + H2O (R05051, EC 1.2.1.88). Catalysed by 1-pyrroline-5-carboxylate dehydrogenase: ALDH4A1.
  L-Serine + Glyoxylate <=> Glycine + Hydroxypyruvate. L-Serine + Pyruvate <=> Hydroxypyruvate + L-Alanine (R00585, EC 2.6.1.51). Catalysed by alanine-glyoxylate transaminase / serine-glyoxylate transaminase / serine-pyruvate transaminase: AGXT.
  Pyridoxine <=> Pyridoxine phosphate. ATP + Pyridoxine <=> ADP + Pyridoxine phosphate (R01909, EC 2.7.1.35). Catalysed by pyridoxine kinase: PDXK (104476864).
  Pyridoxine <=> Pyridoxine phosphate. Pyridoxine + Orthophosphate <=> Pyridoxine phosphate + H2O (R01911, EC 3.1.3.74). Catalysed by pyridoxal phosphate phosphatase PHOSPHO2: PHOSPHO2 (104472988).
  Hydroxypyruvate <=> 2-Hydroxy-3-oxopropanoate (R01394, EC 5.3.1.22). Catalysed by hydroxypyruvate isomerase: HYI (104480024).
  Glycine <=> L-2-Amino-3-oxobutanoic acid. Acetyl-CoA + Glycine <=> CoA + L-2-Amino-3-oxobutanoic acid (R00371, EC 2.3.1.29). Catalysed by glycine C-acetyltransferase: GCAT (104478501).
  L-Threonine <=> L-2-Amino-3-oxobutanoic acid. L-Threonine + NAD+ <=> L-2-Amino-3-oxobutanoic acid + NADH + H+ (R01465, EC 1.1.1.103). Catalysed by threonine 3-dehydrogenase: 104474260.
  L-Aspartate <=> N-Acetyl-L-aspartate. Acetyl-CoA + L-Aspartate <=> CoA + N-Acetyl-L-aspartate (R00487, EC 2.3.1.17). Catalysed by aspartate N-acetyltransferase: ASPNAT (104487652).
  L-Aspartate <=> N-Acetyl-L-aspartate. N-Acetyl-L-aspartate + H2O <=> Acetate + L-Aspartate (R00488, EC 3.5.1.15). Catalysed by aspartoacylase: ASPA (104481761).
  D-Aspartate <=> Oxaloacetate. D-Aspartate + H2O + Oxygen <=> Oxaloacetate + Ammonia + Hydrogen peroxide (R00359, EC 1.4.3.1). Catalysed by D-aspartate oxidase: DDO (104479799).
  Acetate <=> Acetyl-CoA. Acetyl-CoA + H2O <=> CoA + Acetate (R00227, EC 3.1.2.1). Catalysed by acetyl-CoA hydrolase: ACOT12 (104481913).
  Acetate <=> Acetyl adenylate. ATP + Acetate <=> Diphosphate + Acetyl adenylate (R00316, EC 6.2.1.1). Catalysed by acetyl-CoA synthetase: ACSS1, 104480191, ACSS2.
  Acetyl adenylate <=> Acetyl-CoA. Acetyl adenylate + CoA <=> AMP + Acetyl-CoA (R00236, EC 6.2.1.1). Catalysed by acetyl-CoA synthetase: ACSS1, 104480191, ACSS2.
  Acetaldehyde <=> Acetate. Acetaldehyde + NAD+ + H2O <=> Acetate + NADH + H+ (R00710, EC 1.2.1.3). Catalysed by aldehyde dehydrogenase (NAD+): ALDH2, ALDH3A2; aldehyde dehydrogenase family 9 member A1: ALDH9A1; aldehyde dehydrogenase family 7 member A1: ALDH7A1.
  Acetyl phosphate <=> Acetate. Acetyl phosphate + H2O <=> Acetate + Orthophosphate (R00317, EC 3.6.1.7). Catalysed by acylphosphatase: ACYP1 (104479232).
  Pyruvate <=> Acetyl-CoA. Pyruvate + CoA + NAD+ <=> Acetyl-CoA + CO2 + NADH + H+ (R00209, EC 1.2.1.104). Catalysed by pyruvate dehydrogenase E1 component subunit alpha: PDHA1 (104479897); pyruvate dehydrogenase E1 component subunit beta: PDHB (104474077); dihydrolipoyl dehydrogenase: DLD; pyruvate dehydrogenase E2 component (dihydrolipoyllysine-residue acetyltransferase): DLAT (104473668).
  Pyruvate <=> (S)-Lactate. (S)-Lactate + NAD+ <=> Pyruvate + NADH + H+ (R00703, EC 1.1.1.27). Catalysed by L-lactate dehydrogenase: 104481402, LDHB (104484541).
  Pyruvate <=> L-Cysteine. L-Cysteine + H2O <=> Hydrogen sulfide + Pyruvate + Ammonia (R00782, EC 4.4.1.1, 4.4.1.13). Catalysed by kynurenine---oxoglutarate transaminase / cysteine-S-conjugate beta-lyase / glutamine---phenylpyruvate transaminase: KYAT1, KYAT3; cystathionine gamma-lyase: CTH.
  L-Cystine <=> Thiocysteine. L-Cystine + H2O <=> Pyruvate + Ammonia + Thiocysteine (R02408, EC 4.4.1.1, 4.4.1.13). Catalysed by kynurenine---oxoglutarate transaminase / cysteine-S-conjugate beta-lyase / glutamine---phenylpyruvate transaminase: KYAT1, KYAT3; cystathionine gamma-lyase: CTH.
  L-Cysteate <=> 3-Sulfopyruvate. L-Cysteate + 2-Oxoglutarate <=> 3-Sulfopyruvate + L-Glutamate (R02433, EC 2.6.1.1). Catalysed by aspartate aminotransferase, cytoplasmic: GOT1; aspartate aminotransferase, mitochondrial: GOT2.
  Pyruvate <=> Mercaptopyruvate. Mercaptopyruvate + Thioredoxin <=> Hydrogen sulfide + Pyruvate + Thioredoxin disulfide (R03105, EC 2.8.1.2). Catalysed by thiosulfate/3-mercaptopyruvate sulfurtransferase: MPST (104474607), TST (104479078).
  Mercaptopyruvate <=> L-Cysteine. L-Cysteine + 2-Oxoglutarate <=> Mercaptopyruvate + L-Glutamate (R00895, EC 2.6.1.3). Catalysed by cysteine transaminase: CISD1 (104473334).
  3-Sulfinylpyruvate <=> 3-Sulfino-L-alanine. 3-Sulfino-L-alanine + 2-Oxoglutarate <=> 3-Sulfinylpyruvate + L-Glutamate (R02619, EC 2.6.1.1). Catalysed by aspartate aminotransferase, cytoplasmic: GOT1; aspartate aminotransferase, mitochondrial: GOT2.
  3-Sulfino-L-alanine <=> L-Cysteine. L-Cysteine + Oxygen <=> 3-Sulfino-L-alanine (R00893, EC 1.13.11.20). Catalysed by cysteine dioxygenase: CDO1 (104474813).
  L-Cysteine + [Enzyme]-cysteine <=> [Enzyme]-S-sulfanylcysteine. [Enzyme]-cysteine + L-Cysteine <=> [Enzyme]-S-sulfanylcysteine + L-Alanine (R07460, EC 2.8.1.7). Catalysed by cysteine desulfurase: NFS1 (104476055).
  3-Sulfino-L-alanine <=> Hypotaurine. 3-Sulfino-L-alanine <=> Hypotaurine + CO2 (R02466, EC 4.1.1.15, 4.1.1.29). Catalysed by glutamate decarboxylase: GAD1, GAD2; sulfinoalanine decarboxylase / aspartate 1-decarboxylase: GADL1.
  Taurine <=> L-Cysteate. L-Cysteate <=> Taurine + CO2 (R01682, EC 4.1.1.15, 4.1.1.29). Catalysed by glutamate decarboxylase: GAD1, GAD2; sulfinoalanine decarboxylase / aspartate 1-decarboxylase: GADL1.
  Hypotaurine <=> Taurine. Hypotaurine + NADPH + H+ + Oxygen <=> Taurine + NADP+ + H2O (R12959, EC 1.8.1.-). Catalysed by dimethylaniline monooxygenase (N-oxide forming) / hypotaurine monooxygenase: FMO3 (104479687), FMO1 (104483136), FMO4 (104483137).
  Mercaptopyruvate <=> L-Cysteine. L-Cysteine + 2-Oxoglutarate <=> Mercaptopyruvate + Glutamate (R00896, EC 2.6.1.1). Catalysed by aspartate aminotransferase, cytoplasmic: GOT1; aspartate aminotransferase, mitochondrial: GOT2.
  Phosphoenolpyruvate <=> Pyruvate. Nucleoside triphosphate + Pyruvate <=> NDP + Phosphoenolpyruvate (R02320, EC 2.7.1.40). Catalysed by pyruvate kinase: PKM.
  Oxaloacetate <=> L-Aspartate. L-Aspartate + H2O + Oxygen <=> Oxaloacetate + Ammonia + Hydrogen peroxide (R00357, EC 1.4.3.2). Catalysed by L-amino-acid oxidase: IL4I1.
  2-Oxoglutarate <=> Succinyl-CoA. 2-Oxoglutarate + CoA + NAD+ <=> Succinyl-CoA + CO2 + NADH + H+ (R08549, EC 1.2.1.105). Catalysed by 2-oxoglutarate dehydrogenase E1 component: OGDH, OGDHL; dihydrolipoyl dehydrogenase: DLD; 2-oxoglutarate dehydrogenase E2 component (dihydrolipoamide succinyltransferase): DLST.
  D-Glutamate <=> 5-Oxo-D-proline. D-Glutamate <=> 5-Oxo-D-proline + H2O (R01583, EC 4.2.1.48). Catalysed by D-glutamate cyclase: DGLUCY (104483647).

This pathway is Metabolic pathways - Chlamydotis macqueenii (Macqueen's bustard).
KEGG pathway cmac01100
